AGORA2 Enterococcus faecalis 12107: Fructose and mannose metabolism
Organism: Enterococcus faecalis 12107
10 reactions and 8 genes.

1. D-Fructose 1-Phosphate D-Glyceraldehyde-3-Phosphate-Lyase (FBA2), EC 4.1.2.13
   D-Fructose 1-phosphate <=> Dihydroxyacetone phosphate + D-Glyceraldehyde  (cytosol)
   Genes: UMM_RS08625

2. Rhamnulose-1-phosphate aldolase (RMPA), EC 4.1.2.19
   L-Rhamnulose 1-phosphate <=> Dihydroxyacetone phosphate + (S)-lactaldehyde  (cytosol)
   Genes: UMM_RS05465

3. Hexokinase (D-Mannose:ATP) (HEX4), EC 2.7.1.1, 2.7.1.7
   ATP + D-Mannose => ADP + H+ + D-Mannose 6-phosphate  (cytosol)

4. Mannose-6-Phosphate Isomerase (MAN6PI), EC 5.3.1.8
   D-Mannose 6-phosphate <=> D-Fructose 6-phosphate  (cytosol)
   Genes: UMM_RS13780

5. mannitol-1-phosphate 5-dehydrogenase (M1PD), EC 1.1.1.17
   D-Mannitol 1-phosphate + NAD+ <=> D-Fructose 6-phosphate + H+ + NADH  (cytosol)
   Genes: UMM_RS05355

6. sorbitol-6-phosphate dehydrogenase (SBTPD), EC 1.1.1.140
   NAD+ + D-Sorbitol 6-phosphate <=> D-Fructose 6-phosphate + H+ + NADH  (cytosol)
   Genes: UMM_RS03370

7. Phosphomannomutase (PMANM), EC 5.4.2.8
   D-Mannose 1-phosphate <=> D-Mannose 6-phosphate  (cytosol)
   Genes: UMM_RS13215

8. Hexokinase (D-Fructose:ATP) (HEX7), EC 2.7.1.1, 2.7.1.4
   ATP + D-Fructose => ADP + D-Fructose 6-phosphate + H+  (cytosol)

9. L-rhamnose isomerase (RMI), EC 5.3.1.14
   L-Rhamnose <=> L-Rhamnulose  (cytosol)
   Genes: UMM_RS05460

10. rhamnulokinase (RMK), EC 2.7.1.5
   ATP + L-Rhamnulose => ADP + H+ + L-Rhamnulose 1-phosphate  (cytosol)
   Genes: UMM_RS05455

Genes: UMM_RS08625, UMM_RS05355, UMM_RS13780, UMM_RS13215, UMM_RS05460, UMM_RS05455, UMM_RS05465, UMM_RS03370